Glyoxylate and dicarboxylate metabolism in Streptomyces noursei
Subsystem of KBase model GCF_000695235.1, a genome-scale metabolic model of Streptomyces noursei. It holds 17 reactions and 35 genes.
The model file names no subsystems; reactions are grouped by the subsystem or pathway that their identifiers have in BiGG, VMH, KEGG or MetaCyc, so a group may be only a fragment of its pathway.

1. (3R)-3-Hydroxybutanoyl-CoA hydro-lyase, EC 4.2.1.55
   (R)-3-Hydroxybutanoyl-CoA <-> H2O + Crotonyl-CoA  (cytosol)
   Genes: DC74_RS33445

2. (R)-Glycerate:NAD+ oxidoreductase, EC 1.1.1.60
   NAD + Glycerate <-> NADH + H+ + Tartronate semialdehyde  (cytosol)
   Genes: DC74_RS35780 and DC74_RS31320 and DC74_RS24055

3. hydroxypyruvate aldose-ketose-isomerase, EC 5.3.1.22
   Hydroxypyruvate <-> Tartronate semialdehyde  (cytosol)
   Genes: DC74_RS31325 and DC74_RS35775

4. (R)-Glycerate:NADP+ oxidoreductase, EC 1.1.1.60
   NADP + Glycerate <-> NADPH + H+ + Tartronate semialdehyde  (cytosol)
   Genes: DC74_RS24055 and DC74_RS31320 and DC74_RS35780

5. isocitrate glyoxylate-lyase (succinate-forming), EC 4.1.3.1
   Isocitrate <-> Succinate + Glyoxalate  (cytosol)
   Genes: DC74_RS05020

6. aldehyde dehydrogenase (glyoxylate, NAD)
   H2O + NAD + Glyoxalate <-> NADH + 2 H+ + Oxalate  (cytosol)
   Genes: DC74_RS00735 and DC74_RS38870 and DC74_RS25020 and DC74_RS24030 and DC74_RS34755 and DC74_RS33060 and DC74_RS22365 and DC74_RS00330 and DC74_RS10720 and DC74_RS25015 and DC74_RS13660

7. glyoxylate carboxy-lyase (dimerizing; tartronate-semialdehyde-forming), EC 4.1.1.47
   2 Glyoxalate + H+ -> CO2 + Tartronate semialdehyde  (cytosol)
   Genes: DC74_RS35770 and DC74_RS31315

8. 4-hydroxy-2-oxoglutarate glyoxylate-lyase (pyruvate-forming), EC 4.1.3.16, 4.1.3.42
   4-Hydroxy-2-oxoglutarate <-> Pyruvate + Glyoxalate  (cytosol)
   Genes: DC74_RS31465 and DC74_RS13540

9. (3S)-3-carboxy-3-hydroxypropanoyl-CoA glyoxylate-lyase (acetyl-CoA-forming), EC 4.1.3.24
   Malyl-CoA <-> Acetyl-CoA + Glyoxalate  (cytosol)
   Genes: DC74_RS20030

10. (R)-3-Hydroxybutanoyl-CoA:NADP+ oxidoreductase, EC 1.1.1.36
   NADP + (R)-3-Hydroxybutanoyl-CoA <-> NADPH + H+ + Acetoacetyl-CoA  (cytosol)
   Genes: DC74_RS32310

11. hydrogen-peroxide:hydrogen-peroxide oxidoreductase, EC 1.11.1.21, 1.11.1.6
   2 H2O2 -> 2 H2O + O2  (cytosol)
   Genes: DC74_RS00565 and DC74_RS26315 and DC74_RS02045 and DC74_RS25555 and DC74_RS31310

12. tartrate dehydrogenase, EC 1.1.1.93
   NAD + Tartrate <-> NADH + H+ + Oxaloglycolate  (cytosol)
   Genes: DC74_RS03095

13. meso-Tartaric acid:NAD+ oxidoreductase, EC 1.1.1.93
   NAD + meso-Tartrate <-> NADH + H+ + Oxaloglycolate  (cytosol)
   Genes: DC74_RS03095

14. 10-Formyltetrahydrofolate amidohydrolase, EC 3.5.1.10
   H2O + 10-Formyltetrahydrofolate -> Formate + H+ + Tetrahydrofolate  (cytosol)
   Genes: DC74_RS23975

15. Formate:NAD+ oxidoreductase, EC 1.17.1.9, 1.2.1.2
   NAD + Formate -> NADH + CO2  (cytosol)
   Genes: DC74_RS12080 or DC74_RS39005 or DC74_RS32055

16. L-Glutamate:ferredoxin oxidoreductase (transaminating), EC 1.4.7.1
   2 L-Glutamate + 2 Oxidizedferredoxin <-> 2-Oxoglutarate + L-Glutamine + 2 H+ + 2 Reducedferredoxin  (cytosol)
   Genes: DC74_RS05685

17. glycolaldehyde:NAD+ oxidoreductase, EC 1.2.1.21
   H2O + NAD + Glycolaldehyde -> NADH + 2 H+ + Glycolate  (cytosol)